A KEGG organism pathway
Organism: Paraburkholderia sp. 22B1P (Prokaryotes > Bacteria > Betaproteobacteria > Paraburkholderia)
Genes are placed on KEGG's reference pathway by orthology. The organism may not use every step.
Only part of this genome's gene assignments is listed here.

[Reaction sequence 1]
1) 5-Phospho-alpha-D-ribose 1-diphosphate <=> 1-(5-Phospho-D-ribosyl)-ATP. 1-(5-Phospho-D-ribosyl)-ATP + Diphosphate <=> ATP + 5-Phospho-alpha-D-ribose 1-diphosphate (R01071, EC 2.4.2.17). Catalysed by ATP phosphoribosyltransferase: hisG (PBP221_29470).
2) 1-(5-Phospho-D-ribosyl)-ATP => Phosphoribosyl-AMP. 1-(5-Phospho-D-ribosyl)-ATP + H2O <=> Phosphoribosyl-AMP + Diphosphate (R04035, EC 3.6.1.31). Catalysed by phosphoribosyl-ATP pyrophosphohydrolase: PBP221_29380.
3) Phosphoribosyl-AMP => 5-(5-Phospho-D-ribosylaminoformimino)-1-(5-phosphoribosyl)-imidazole-4-carboxamide. Phosphoribosyl-AMP + H2O <=> 5-(5-Phospho-D-ribosylaminoformimino)-1-(5-phosphoribosyl)-imidazole-4-carboxamide (R04037, EC 3.5.4.19). Catalysed by phosphoribosyl-AMP cyclohydrolase: hisI (PBP221_29390).
4) 5-(5-Phospho-D-ribosylaminoformimino)-1-(5-phosphoribosyl)-imidazole-4-carboxamide <=> N-(5'-Phospho-D-1'-ribulosylformimino)-5-amino-1-(5''-phospho-D-ribosyl)-4-imidazolecarboxamide (R04640, EC 5.3.1.16). Catalysed by phosphoribosylformimino-5-aminoimidazole carboxamide ribotide isomerase: hisA (PBP221_29410), PBP221_72260.
5) N-(5'-Phospho-D-1'-ribulosylformimino)-5-amino-1-(5''-phospho-D-ribosyl)-4-imidazolecarboxamide => D-erythro-1-(Imidazol-4-yl)glycerol 3-phosphate. N-(5'-Phospho-D-1'-ribulosylformimino)-5-amino-1-(5''-phospho-D-ribosyl)-4-imidazolecarboxamide + L-Glutamine <=> D-erythro-1-(Imidazol-4-yl)glycerol 3-phosphate + 1-(5'-Phosphoribosyl)-5-amino-4-imidazolecarboxamide + L-Glutamate (R04558, EC 4.3.2.10). Catalysed by imidazole glycerol-phosphate synthase subunit HisF: hisF (PBP221_29400); imidazole glycerol-phosphate synthase subunit HisH: hisH (PBP221_29420).
6) D-erythro-1-(Imidazol-4-yl)glycerol 3-phosphate => 3-(Imidazol-4-yl)-2-oxopropyl phosphate. D-erythro-1-(Imidazol-4-yl)glycerol 3-phosphate <=> 3-(Imidazol-4-yl)-2-oxopropyl phosphate + H2O (R03457, EC 4.2.1.19). Catalysed by imidazoleglycerol-phosphate dehydratase: hisB (PBP221_29440).
7) 3-(Imidazol-4-yl)-2-oxopropyl phosphate <=> L-Histidinol phosphate. L-Histidinol phosphate + 2-Oxoglutarate <=> 3-(Imidazol-4-yl)-2-oxopropyl phosphate + L-Glutamate (R03243, EC 2.6.1.9). Catalysed by histidinol-phosphate aminotransferase: hisC (PBP221_03260), hisC (PBP221_08010), hisC (PBP221_29450).
8) L-Histidinol phosphate => L-Histidinol. L-Histidinol phosphate + H2O <=> L-Histidinol + Orthophosphate (R03013, EC 3.1.3.15). Catalysed by histidinol-phosphatase: PBP221_26670.
9) L-Histidinol => L-Histidinal. L-Histidinol + NAD+ <=> L-Histidinal + NADH + H+ (R03012, EC 1.1.1.23). Catalysed by histidinol dehydrogenase: hisD (PBP221_29460).
10) L-Histidinal => L-Histidine. L-Histidinal + H2O + NAD+ <=> L-Histidine + NADH + H+ (R01163, EC 1.1.1.23). Catalysed by histidinol dehydrogenase: hisD.

[Reaction sequence 2]
1) L-Histidine => Urocanate. L-Histidine <=> Urocanate + Ammonia (R01168, EC 4.3.1.3). Catalysed by histidine ammonia-lyase: PBP221_07510, hutH (PBP221_21140), PBP221_42160.
2) Urocanate => 4-Imidazolone-5-propanoate. 4-Imidazolone-5-propanoate <=> Urocanate + H2O (R02914, EC 4.2.1.49). Catalysed by urocanate hydratase: PBP221_21120.
3) 4-Imidazolone-5-propanoate => N-Formimino-L-glutamate. 4-Imidazolone-5-propanoate + H2O <=> N-Formimino-L-glutamate (R02288, EC 3.5.2.7). Catalysed by imidazolonepropionase: hutI (PBP221_21100).
4) N-Formimino-L-glutamate => N-Formyl-L-glutamate. N-Formimino-L-glutamate + H2O <=> N-Formyl-L-glutamate + Ammonia (R02286, EC 3.5.3.13). Catalysed by formimidoylglutamate deiminase: PBP221_21090.
5) N-Formyl-L-glutamate => L-Glutamate. N-Formyl-L-glutamate + H2O <=> Formate + L-Glutamate (R00525, EC 3.5.1.68). Catalysed by N-formylglutamate deformylase: hutG (PBP221_21080), PBP221_66160, hutG (PBP221_66260).

[Further reactions]
* L-Glutamate + L-Cysteine => gamma-L-Glutamyl-L-cysteine. ATP + L-Glutamate + L-Cysteine <=> ADP + Orthophosphate + gamma-L-Glutamyl-L-cysteine (R00894, EC 6.3.2.2). Catalysed by glutamate---cysteine ligase: gshA (PBP221_02720), gshA (PBP221_32900).
* L-Histidine => Hercynine. L-Histidine + 3 S-Adenosyl-L-methionine + H+ <=> Hercynine + 3 S-Adenosyl-L-homocysteine (R01169, EC 2.1.1.44). Catalysed by L-histidine Nalpha-methyltransferase: egtD (PBP221_33350).
* Imidazole-4-acetaldehyde => Imidazole-4-acetate. Imidazole-4-acetaldehyde + NAD+ + H2O <=> Imidazole-4-acetate + NADH + H+ (R04065, EC 1.2.1.3). Catalysed by aldehyde dehydrogenase (NAD+): PBP221_05820, PBP221_14380, PBP221_21250, PBP221_23900, PBP221_38610, PBP221_39850, PBP221_40040, PBP221_41390, PBP221_51180, PBP221_62910, PBP221_68720, PBP221_74800, PBP221_75020.

The pathway described above: Histidine metabolism - Paraburkholderia sp. 22B1P
KEGG pathway pazz00340
Class: Metabolism > Amino acid metabolism

[Modules complete in this genome]
* Histidine biosynthesis, PRPP => histidine (M00026)
* Histidine degradation, histidine => N-formiminoglutamate => glutamate (M00045)
